One subsystem of KBase model GCF_000739455.1, a genome-scale metabolic model of Corynebacterium imitans: 4 reactions and 8 genes.
The model file names no subsystems; reactions are grouped by the subsystem or pathway that their identifiers have in BiGG, VMH, KEGG or MetaCyc, so a group may be only a fragment of its pathway.

reaction | equation | compartment | EC | gene rule | PMID
Biotin synthase | S-Adenosyl-L-methionine + S + Dethiobiotin => L-Methionine + H+ + BIOT + 5'-Deoxyadenosine | cytosol | 2.8.1.6 | CIMIT_RS02395 | -
2C-methyl-D-erythritol 2,4 cyclodiphosphate dehydratase | NADH + H+ + 2-C-methyl-D-erythritol2-4-cyclodiphosphate => H2O + NAD + 1-Hydroxy-2-methyl-2-butenyl 4-diphosphate | cytosol | - | CIMIT_RS07535 | -
thiazole phosphate synthesis | ATP + L-Tyrosine + L-Cysteine + 1-deoxy-D-xylulose5-phosphate => H2O + CO2 + PPi + AMP + L-Alanine + 2 H+ + 4-Methyl-5--2-phosphoethyl-thiazole + 4-Hydroxy-benzylalcohol | cytosol | - | CIMIT_RS04995 and CIMIT_RS02640 and CIMIT_RS04800 and CIMIT_RS00560 and CIMIT_RS02635 and CIMIT_RS00270 | -
S-adenosylmethione:2-demethylmenaquinone methyltransferase | S-Adenosyl-L-methionine + 2-Demethylmenaquinone 8 => S-Adenosyl-homocysteine + H+ + Menaquinone 8 | cytosol | - | - | -

Genes: CIMIT_RS02395, CIMIT_RS07535, CIMIT_RS04995, CIMIT_RS02640, CIMIT_RS04800, CIMIT_RS00560, CIMIT_RS02635, CIMIT_RS00270

Subsystem: Cofactor and Prosthetic Group Biosynthesis